Path2Models BMID000000141257: Pyruvate metabolism
Organism: Bacillus thuringiensis (strain BMB171)
44 reactions and 105 genes.
The model assigns no subsystems; reactions are grouped by the KEGG pathway of their KEGG reaction, so a group may be only a fragment of its pathway. Arrows are two-way because the pipeline did not curate directions.

1. Acetyl-CoA:acetyl-CoA C-acetyltransferase, EC 2.3.1.16, 2.3.1.9
   CoA + acetoacetyl-CoA(4-) <=> 2 acetyl-CoA(4-)  (intracellular)
   Genes: BMB171_C3300 or BMB171_C3687 or BMB171_C4940

2. acetyl-CoA:enzyme N6-(dihydrolipoyl)lysine S-acetyltransferase, EC 2.3.1.12
   dihydrolipoylprotein + acetyl-CoA(4-) <=> CoA + [Dihydrolipoyllysine-residue acetyltransferase] S-acetyldihydrolipoyllysine  (intracellular)
   Genes: BMB171_C2484 or BMB171_C3634 or BMB171_C2483 or BMB171_C2485 or BMB171_C2486 or BMB171_C3633 or BMB171_C3635 or BMB171_C3636 or BMB171_C3823

3. R03270, EC 1.2.4.1
   H(+) + [Dihydrolipoyllysine-residue acetyltransferase] S-acetyldihydrolipoyllysine + Thiamine diphosphate <=> 2-Hydroxyethyl-ThPP + Enzyme N6-(lipoyl)lysine  (intracellular)
   Genes: BMB171_C2485 or BMB171_C2486 or BMB171_C3635 or BMB171_C3636 or BMB171_C2483 or BMB171_C2484 or BMB171_C3633 or BMB171_C3634 or BMB171_C3823

4. pyruvate:thiamin diphosphate acetaldehydetransferase (decarboxylating), EC 1.2.4.1, 2.2.1.6, 4.1.1.1
   H(+) + H(+) + pyruvate + Thiamine diphosphate <=> CO(2) + 2-Hydroxyethyl-ThPP  (intracellular)
   Genes: BMB171_C2485 or BMB171_C2486 or BMB171_C3635 or BMB171_C3636 or BMB171_C0761 or BMB171_C1235 or BMB171_C1236 or BMB171_C1643 or BMB171_C1644 or BMB171_P0164 or BMB171_C2483 or BMB171_C2484 or BMB171_C3633 or BMB171_C3634 or BMB171_C3823 or MetaCyc_GJBQ_3751_MONOMER or MetaCyc_GJBQ_3752_MONOMER

5. ATP:oxaloacetate carboxy-lyase (transphosphorylating;phosphoenolpyruvate-forming), EC 4.1.1.49
   CO(2) + ADP + phosphoenolpyruvate <=> ATP + oxaloacetate  (intracellular)
   Genes: BMB171_C4403 or MetaCyc_GJBQ_4522_MONOMER

6. (S)-malate:NAD+ oxidoreductase, EC 1.1.1.299, 1.1.1.37, 1.1.1.38
   H(+) + NADH(2-) + oxaloacetate <=> NAD(+) + (S)-malate  (intracellular)
   Genes: BMB171_C4235

7. (S)-malate hydro-lyase (fumarate-forming), EC 4.2.1.2
   H2O + fumarate(2-) <=> (S)-malate  (intracellular)
   Genes: BMB171_C0410 or BMB171_C1580 or MetaCyc_GJBQ_480_MONOMER or MetaCyc_GJBQ_1693_MONOMER

8. (S)-malate:NAD+ oxidoreductase (decarboxylating), EC 1.1.1.38, 1.1.1.39, 1.1.1.40, 4.1.1.3
   NAD(+) + (S)-malate <=> NADH(2-) + CO(2) + pyruvate  (intracellular)
   Genes: BMB171_C0501 or BMB171_C1608 or BMB171_C4245 or MetaCyc_GJBQ_1721_MONOMER or MetaCyc_GJBQ_4354_MONOMER

9. pyruvate:ferredoxin 2-oxidoreductase (CoA-acetylating), EC 1.2.7.-, 1.2.7.1
   H(+) + CO(2) + reduced ferredoxin + acetyl-CoA(4-) <=> CoA + oxidized ferredoxin + pyruvate  (intracellular)
   Genes: BMB171_C0434 or BMB171_C2483 or BMB171_C2484 or BMB171_C2485 or BMB171_C2486 or BMB171_C3633 or BMB171_C3634 or BMB171_C3635 or BMB171_C3636 or BMB171_C3823 or MetaCyc_GJBQ_3558_MONOMER

10. (S)-Lactate:NAD+ oxidoreductase, EC 1.1.1.27
   H(+) + NADH(2-) + pyruvate <=> (S)-lactate + NAD(+)  (intracellular)
   Genes: BMB171_C1712 or BMB171_C4509 or BMB171_C4605 or MetaCyc_GJBQ_1825_MONOMER or MetaCyc_GJBQ_4628_MONOMER or MetaCyc_GJBQ_4749_MONOMER

11. (S)-Lactate:ferricytochrome-c 2-oxidoreductase, EC 1.1.2.3
   2 H(+) + pyruvate + 2 ferrocytochrome c <=> (S)-lactate + 2 ferricytochrome c  (intracellular)
   Genes: BMB171_C1712 or BMB171_C4509 or BMB171_C4605

12. (R)-Lactate:ferricytochrome-c 2-oxidoreductase, EC 1.1.2.4
   2 H(+) + pyruvate + 2 ferrocytochrome c <=> 2 ferricytochrome c + (R)-lactate  (intracellular)
   Genes: BMB171_C3177

13. (R)-S-Lactoylglutathione hydrolase, EC 3.1.2.6
   H(+) + (R)-lactate + glutathione <=> (R)-S-lactoylglutathionate(1-) + H2O  (intracellular)
   Genes: BMB171_C3184 or MetaCyc_GJBQ_792_MONOMER or MetaCyc_GJBQ_3299_MONOMER or MetaCyc_GJBQ_4045_MONOMER

14. (R)-S-Lactoylglutathione methylglyoxal-lyase (isomerizing), EC 4.4.1.5
   methylglyoxal + glutathione <=> (R)-S-lactoylglutathionate(1-)  (intracellular)
   Genes: BMB171_C1892 or BMB171_C2657 or BMB171_C2692 or BMB171_C2879 or MetaCyc_GJBQ_620_MONOMER or MetaCyc_GJBQ_819_MONOMER or MetaCyc_GJBQ_2005_MONOMER or MetaCyc_GJBQ_2772_MONOMER or MetaCyc_GJBQ_2807_MONOMER or MetaCyc_GJBQ_2994_MONOMER or MetaCyc_GJBQ_4955_MONOMER

15. (R)-Lactate:NAD+ oxidoreductase, EC 1.1.1.28
   H(+) + NADH(2-) + pyruvate <=> (R)-lactate + NAD(+)  (intracellular)
   Genes: MetaCyc_GJBQ_1365_MONOMER

16. Acetaldehyde:NAD+ oxidoreductase, EC 1.17.1.4, 1.2.1.18, 1.2.1.19, 1.2.1.21, 1.2.1.22, 1.2.1.24, 1.2.1.28, 1.2.1.3, 1.2.1.31, 1.2.1.32, 1.2.1.36, 1.2.1.39, 1.2.1.41, 1.2.1.46, 1.2.1.47, 1.2.1.48, 1.2.1.5, 1.2.1.69, 1.2.1.8, 1.5.1.12
   H2O + acetaldehyde + NAD(+) <=> 2 H(+) + NADH(2-) + acetate  (intracellular)
   Genes: BMB171_C1129 or BMB171_C2534 or BMB171_C3229 or MetaCyc_GJBQ_5400_MONOMER or MetaCyc_GJBQ_1242_MONOMER or MetaCyc_GJBQ_2649_MONOMER or MetaCyc_GJBQ_3344_MONOMER

17. ATP:acetate phosphotransferase, EC 2.7.2.1, 2.7.2.15
   acetyl phosphate(2-) + ADP <=> acetate + ATP  (intracellular)
   Genes: BMB171_C4277 or MetaCyc_GJBQ_4396_MONOMER

18. ATP:acetate adenylyltransferase, EC 6.2.1.1
   H(+) + acetate + ATP <=> diphosphate(3-) + acetyl AMP  (intracellular)
   Genes: BMB171_C2248 or BMB171_C4285 or BMB171_C4302

19. acetyl adenylate:CoA acetyltransferase, EC 6.2.1.1
   H(+) + AMP + acetyl-CoA(4-) <=> CoA + acetyl AMP  (intracellular)
   Genes: BMB171_C2248 or BMB171_C4285 or BMB171_C4302

20. diphosphate:acetate phosphotransferase, EC 2.7.2.12
   acetyl phosphate(2-) + phosphate <=> diphosphate(3-) + acetate  (intracellular)
   Genes: BMB171_C4277

21. Acetaldehyde:NADP+ oxidoreductase, EC 1.2.1.3, 1.2.1.4, 1.2.1.5
   H2O + NADP(+) + acetaldehyde <=> 2 H(+) + acetate + NADPH  (intracellular)
   Genes: BMB171_C1129 or BMB171_C2534 or BMB171_C3229

22. Acetate:CoA ligase (ADP-forming), EC 6.2.1.13
   CoA + acetate + ATP <=> acetyl-CoA(4-) + ADP + phosphate  (intracellular)
   Genes: BMB171_C2248 or BMB171_C4285 or BMB171_C4302 or MetaCyc_GJBQ_4421_MONOMER

23. acetyl-CoA:3-methyl-2-oxobutanoate C-acetyltransferase (thioester-hydrolysing, carboxymethyl-forming), EC 2.3.3.13, 4.1.3.12
   H2O + acetyl-CoA(4-) + 3-methyl-2-oxobutanoate <=> H(+) + CoA + (2S)-2-isopropylmalate(2-)  (intracellular)
   Genes: BMB171_C1238 or MetaCyc_GJBQ_1351_MONOMER

24. acetaldehyde:NAD+ oxidoreductase (CoA-acetylating), EC 1.2.1.10
   H(+) + NADH(2-) + acetyl-CoA(4-) <=> CoA + acetaldehyde + NAD(+)  (intracellular)
   Genes: BMB171_C4032 or MetaCyc_GJBQ_5400_MONOMER or MetaCyc_GJBQ_1242_MONOMER or MetaCyc_GJBQ_2649_MONOMER or MetaCyc_GJBQ_3344_MONOMER

25. enzyme N6-(dihydrolipoyl)lysine:NAD+ oxidoreductase, EC 1.8.1.4
   H(+) + NADH(2-) + Enzyme N6-(lipoyl)lysine <=> dihydrolipoylprotein + NAD(+)  (intracellular)
   Genes: BMB171_C2483 or BMB171_C3633 or BMB171_C3823 or BMB171_C1109 or BMB171_C1110 or BMB171_C3442 or BMB171_C3443 or BMB171_C3820 or BMB171_C3821 or BMB171_C3822 or BMB171_C2484 or BMB171_C2485 or BMB171_C2486 or BMB171_C3634 or BMB171_C3635 or BMB171_C3636

26. (S)-lactaldehyde:NAD+ oxidoreductase, EC 1.2.1.-, 1.2.1.21, 1.2.1.22
   H2O + (S)-lactaldehyde + NAD(+) <=> 2 H(+) + NADH(2-) + (S)-lactate  (intracellular)
   Genes: MetaCyc_GJBQ_372_MONOMER

27. (S)-Lactate:oxaloacetate oxidoreductase, EC 1.1.99.7
   pyruvate + (S)-malate <=> (S)-lactate + oxaloacetate  (intracellular)
   Genes: BMB171_C1712 or BMB171_C4509 or BMB171_C4605

28. Pyruvate:carbon-dioxide ligase (ADP-forming), EC 6.4.1.1
   pyruvate + ATP + bicarbonate <=> H(+) + oxaloacetate + ADP + phosphate  (intracellular)
   Genes: BMB171_C3612 or MetaCyc_GJBQ_3728_MONOMER

29. (S)-Malate:(acceptor) oxidoreductase, EC 1.1.5.4, 1.1.99.16
   H(+) + FAD + (S)-malate <=> H(+) + FADH2 + oxaloacetate  (intracellular)
   Genes: BMB171_C2662

30. phosphate:oxaloacetate carboxy-lyase (adding phosphate;phosphoenolpyruvate-forming), EC 4.1.1.31
   H(+) + oxaloacetate + phosphate <=> CO(2) + H2O + phosphoenolpyruvate  (intracellular)
   Genes: BMB171_C4403

31. GTP:oxaloacetate carboxy-lyase (adding GTP;phosphoenolpyruvate-forming), EC 4.1.1.32
   H(+) + oxaloacetate + GTP <=> CO(2) + GDP(2-) + phosphoenolpyruvate  (intracellular)
   Genes: BMB171_C4403 or MetaCyc_GJBQ_4522_MONOMER

32. ITP:oxaloacetate carboxy-lyase (adding ITP; phosphoenolpyruvate-forming), EC 4.1.1.32, 4.1.1.49
   H(+) + CO(2) + phosphoenolpyruvate + IDP <=> ITP(3-) + oxaloacetate  (intracellular)
   Genes: BMB171_C4403

33. oxaloacetate carboxy-lyase (pyruvate-forming), EC 1.1.1.38, 1.1.1.40, 4.1.1.-, 4.1.1.3
   H(+) + oxaloacetate <=> CO(2) + pyruvate  (intracellular)
   Genes: BMB171_C3612

34. (S)-Malate:NADP+ oxidoreductase(oxaloacetate-decarboxylating), EC 1.1.1.38, 1.1.1.39, 1.1.1.40, 4.1.1.3
   CO(2) + pyruvate + NADPH <=> NADP(+) + (S)-malate  (intracellular)
   Genes: MetaCyc_GJBQ_1721_MONOMER or MetaCyc_GJBQ_4354_MONOMER

35. acetyl-CoA:glyoxylate C-acetyltransferase (thioester-hydrolysing, carboxymethyl-forming), EC 2.3.3.9, 4.1.3.2
   H2O + acetyl-CoA(4-) + glyoxylate <=> H(+) + CoA + (S)-malate  (intracellular)
   Genes: BMB171_C0993 or MetaCyc_GJBQ_1105_MONOMER

36. (S)-malate:NADP+ oxidoreductase, EC 1.1.1.299, 1.1.1.82
   H(+) + oxaloacetate + NADPH <=> NADP(+) + (S)-malate  (intracellular)
   Genes: BMB171_C4235 or MetaCyc_GJBQ_1721_MONOMER or MetaCyc_GJBQ_4354_MONOMER

37. diphosphate:oxaloacetate carboxy-lyase (transphosphorylating;phosphoenolpyruvate-forming), EC 4.1.1.38
   CO(2) + phosphoenolpyruvate + phosphate <=> diphosphate(3-) + oxaloacetate  (intracellular)
   Genes: MetaCyc_GJBQ_4522_MONOMER

38. ATP:pyruvate 2-O-phosphotransferase, EC 2.7.1.40
   pyruvate + ATP <=> H(+) + ADP + phosphoenolpyruvate  (intracellular)
   Genes: BMB171_C3009 or BMB171_C4240 or BMB171_C1348 or BMB171_C2797 or MetaCyc_GJBQ_3124_MONOMER or MetaCyc_GJBQ_4359_MONOMER

39. ATP:pyruvate,water phosphotransferase, EC 2.7.9.2
   H2O + pyruvate + ATP <=> 2 H(+) + AMP + phosphoenolpyruvate + phosphate  (intracellular)
   Genes: BMB171_C2797 or BMB171_C3009 or BMB171_C4240 or MetaCyc_GJBQ_2912_MONOMER

40. NTP:pyruvate O2-phosphotransferase, EC 2.7.1.40
   pyruvate + ribonucleoside triphosphate <=> ribonucleoside diphosphate + phosphoenolpyruvate  (intracellular)
   Genes: BMB171_C3009 or BMB171_C4240 or BMB171_C2797

41. Acetyl-CoA:formate C-acetyltransferase, EC 1.97.1.4, 2.3.1.54
   CoA + pyruvate <=> acetyl-CoA(4-) + formate  (intracellular)
   Genes: BMB171_C0434 or BMB171_C2483 or BMB171_C2484 or BMB171_C2485 or BMB171_C2486 or BMB171_C3633 or BMB171_C3634 or BMB171_C3635 or BMB171_C3636 or BMB171_C3823 or MetaCyc_GJBQ_504_MONOMER

42. acetyl-CoA:phosphate acetyltransferase, EC 2.3.1.8
   CoA + acetyl phosphate(2-) <=> acetyl-CoA(4-) + phosphate  (intracellular)
   Genes: BMB171_C4982 or MetaCyc_GJBQ_5127_MONOMER

43. Acetyl-CoA:carbon-dioxide ligase (ADP-forming), EC 6.4.1.2
   H(+) + malonyl-CoA(5-) + ADP + phosphate <=> acetyl-CoA(4-) + ATP + bicarbonate  (intracellular)
   Genes: BMB171_C2243 or BMB171_C2244 or BMB171_C3844 or BMB171_C3845 or BMB171_C4242 or BMB171_C4243

44. Succinate:ubiquinone oxidoreductase, EC 1.3.5.1
   succinate(2-) + Ubiquinone <=> Ubiquinol + fumarate(2-)  (intracellular)
   Genes: BMB171_C4162 or BMB171_C4163 or BMB171_C4164